S69_minglc_871_04-11-2021 (andreas-wagner-uzh/community-assembly-2022): Porphyrin and chlorophyll metabolism
Organism: an organism or community that the file does not name
3 reactions.
The model file names no subsystems; reactions are grouped by the subsystem or pathway that their identifiers have in BiGG, VMH, KEGG or MetaCyc, so a group may be only a fragment of its pathway.

reaction | equation | compartment | EC | gene rule | PMID
R02393: Bilirubin:NADP+ oxidoreductase | NADPH + H+ + Biliverdin => NADP + Bilirubin | cytosol | - | - | -
R02391: Bilirubin:NAD+ oxidoreductase | NADH + H+ + Biliverdin => NAD + Bilirubin | cytosol | - | - | -
R01492: ATP:cob(I)alamin Co-beta-adenosyltransferase | ATP + cbl1 => adocbl + Triphosphate | cytosol | - | - | -